AGORA 1.03 Kocuria rhizophila DC2201: NAD metabolism
Organism: Kocuria rhizophila DC2201
19 reactions and 15 genes.

1. L-aspartate oxidase, EC 1.4.3.16, 1.4.3.2
   L-aspartate(1-) + H2O + O2 → Hydrogen peroxide + Ammonium + Oxaloacetate  (cytosol)
   Genes: g.1142.peg.1825

2. L-aspartate oxidase, EC 1.5.99
   L-aspartate(1-) + Fumarate → H+ + Iminoaspartate + Succinate  (cytosol)

3. quinolinate synthase, EC 2.5.1.72
   Dihydroxyacetone phosphate + Iminoaspartate → 2 H2O + phosphate + quinolinate(2-)  (cytosol)
   Genes: 378753.3.peg.45

4. Nicotinate-Nucleotide Diphosphorylase (Carboxylating), EC 2.4.2.19
   2 H+ + 5-Phospho-alpha-D-ribose 1-diphosphate + quinolinate(2-) → CO2 + Nicotinate D-ribonucleotide + Diphosphate  (cytosol)
   Genes: 378753.3.peg.43

5. Nicotinate-Nucleotide Adenylyltransferase, EC 2.7.7.1, 2.7.7.18
   ATP + H+ + Nicotinate D-ribonucleotide → Deamino-NAD+ + Diphosphate  (cytosol)
   Genes: 378753.3.peg.1104

6. NAD synthase (nh3), EC 6.3.1.5, 6.3.5.1
   ATP + Deamino-NAD+ + Ammonium → AMP + H+ + NAD+ + Diphosphate  (cytosol)
   Genes: 378753.3.peg.163

7. NAD Synthase (Glutamine-Hydrolysing), EC 6.3.5.1
   ATP + Deamino-NAD+ + L-glutamine + H2O → AMP + L-glutamate(1-) + H+ + NAD+ + Diphosphate  (cytosol)

8. Nicotinate-nucleotide dimethylbenzimidazole phosphoribosyltransferase, EC 2.4.2.21
   5,6-Dimethylbenzimidazole + Nicotinate D-ribonucleotide → N1-(5-Phospho-alpha-D-ribosyl)-5,6-dimethylbenzimidazole + H+ + Nicotinate  (cytosol)
   Genes: unknown gene

9. NAPRTase, EC 2.4.2.11
   H+ + Nicotinate + 5-Phospho-alpha-D-ribose 1-diphosphate → Nicotinate D-ribonucleotide + Diphosphate  (cytosol)
   Genes: g.1142.peg.2004

10. Nicotinate D-Ribonucleotide Phosphohydrolase, EC 3.1.3.-, 3.1.3.5
   H2O + Nicotinate D-ribonucleotide → Nicotinate D-ribonucleoside + phosphate  (cytosol)
   Genes: g.1142.peg.1852

11. nucleotide phosphatase, EC 2.4.2.1
   H+ + Nicotinate + alpha-D-Ribose 1-phosphate ⇌ Nicotinate D-ribonucleoside + phosphate  (cytosol)
   Genes: g.1142.peg.439 or g.1142.peg.1096

12. L-aspartate oxidase, EC 1.4.3.16
   L-aspartate(1-) + O2 → Hydrogen peroxide + H+ + Iminoaspartate  (cytosol)
   Genes: g.1142.peg.1825

13. L-aspartate oxidase
   L-aspartate(1-) + FMN → Reduced FMN + H+ + Iminoaspartate  (cytosol)
   Genes: 378753.3.peg.44

14. NAD Kinase, EC 2.7.1.23
   ATP + NAD+ → ADP + H+ + NADP+  (cytosol)
   Genes: g.1142.peg.529

15. NAD kinase (dTTP), EC 2.7.1.23
   dTTP + NAD+ → dTDP + H+ + NADP+  (cytosol)
   Genes: g.1142.peg.529

16. nicotinamide-nucleotide adenylyltransferase, EC 2.7.7.1, 2.7.7.18
   ATP + H+ + NMN → NAD+ + Diphosphate  (cytosol)
   Genes: g.1142.peg.130 or g.1142.peg.766

17. NMN phosphatase
   ADP + H+ + NMN → ATP + N-Ribosylnicotinamide  (cytosol)
   Genes: g.1142.peg.276

18. Purine-Nucleoside Phosphorylase, EC 2.4.2, 2.4.2.1
   phosphate + N-Ribosylnicotinamide ⇌ H+ + Nicotinamide + alpha-D-Ribose 1-phosphate  (cytosol)
   Genes: g.1142.peg.1096 or g.1142.peg.439

19. nicotinamidase, EC 3.5.1.19
   H2O + Nicotinamide → Nicotinate + Ammonium  (cytosol)
   Genes: g.1142.peg.2314